A KEGG organism pathway
Organism: Pseudomonas brassicacearum subsp. brassicacearum NFM421 (Prokaryotes > Bacteria > other Gammaproteobacteria > Pseudomonas)
Derived from the reference map by orthology, which does not show that the pathway is active here.

Reaction sequence 1
1) beta-D-Glucose 6-phosphate => D-Glucono-1,5-lactone 6-phosphate. beta-D-Glucose 6-phosphate + NADP+ <=> D-Glucono-1,5-lactone 6-phosphate + NADPH + H+ (R02736, EC 1.1.1.363, 1.1.1.49). Catalysed by glucose-6-phosphate 1-dehydrogenase: PSEBR_a1219, PSEBR_a3122. Alternatively: beta-D-Glucose 6-phosphate + NAD+ <=> D-Glucono-1,5-lactone 6-phosphate + NADH + H+ (R10907, EC 1.1.1.363). Catalysed by glucose-6-phosphate 1-dehydrogenase: PSEBR_a1219, PSEBR_a3122.
2) D-Glucono-1,5-lactone 6-phosphate => 6-Phospho-D-gluconate. D-Glucono-1,5-lactone 6-phosphate + H2O <=> 6-Phospho-D-gluconate (R02035, EC 3.1.1.31). Catalysed by 6-phosphogluconolactonase: PSEBR_a1220; 6-phosphogluconolactonase: PSEBR_a3262, PSEBR_cmegl47.
3) 6-Phospho-D-gluconate => D-Ribulose 5-phosphate. 6-Phospho-D-gluconate + NADP+ <=> D-Ribulose 5-phosphate + CO2 + NADPH + H+ (R01528, EC 1.1.1.44). Catalysed by 6-phosphogluconate dehydrogenase: PSEBR_a3123. Alternatively: 6-Phospho-D-gluconate + NAD+ <=> D-Ribulose 5-phosphate + CO2 + NADH + H+ (R10221, EC 1.1.1.343). Catalysed by 6-phosphogluconate dehydrogenase: PSEBR_a3123.
4) D-Ribulose 5-phosphate <=> D-Xylulose 5-phosphate (R01529, EC 5.1.3.1). Catalysed by ribulose-phosphate 3-epimerase: PSEBR_a5123.
5) From the product of step 3: D-Ribulose 5-phosphate <=> D-Ribose 5-phosphate. D-Ribose 5-phosphate <=> D-Ribulose 5-phosphate (R01056, EC 5.3.1.6). Catalysed by ribose 5-phosphate isomerase A: PSEBR_a250.
6) D-Ribose 5-phosphate + D-Xylulose 5-phosphate <=> Sedoheptulose 7-phosphate + D-Glyceraldehyde 3-phosphate. Sedoheptulose 7-phosphate + D-Glyceraldehyde 3-phosphate <=> D-Ribose 5-phosphate + D-Xylulose 5-phosphate (R01641, EC 2.2.1.1). Catalysed by transketolase: PSEBR_a3042, PSEBR_a3043, PSEBR_a5270.
7) Sedoheptulose 7-phosphate + D-Glyceraldehyde 3-phosphate <=> D-Erythrose 4-phosphate + D-Fructose 6-phosphate (R08575, EC 2.2.1.2). Catalysed by transaldolase: PSEBR_a1778.
8) D-Erythrose 4-phosphate + D-Xylulose 5-phosphate <=> D-Fructose 6-phosphate + D-Glyceraldehyde 3-phosphate. D-Fructose 6-phosphate + D-Glyceraldehyde 3-phosphate <=> D-Erythrose 4-phosphate + D-Xylulose 5-phosphate (R01067, EC 2.2.1.1). Catalysed by transketolase: PSEBR_a3042, PSEBR_a3043, PSEBR_a5270.
9) D-Fructose 6-phosphate <=> alpha-D-Glucose 6-phosphate. alpha-D-Glucose 6-phosphate <=> D-Fructose 6-phosphate (R13199, EC 5.3.1.9). Catalysed by glucose-6-phosphate isomerase: PSEBR_a4819.
10) alpha-D-Glucose 6-phosphate <=> beta-D-Glucose 6-phosphate (R02739, EC 5.3.1.9). Catalysed by glucose-6-phosphate isomerase: PSEBR_a4819.

Reaction sequence 2
1) Acetyl-CoA + Oxaloacetate <=> Citrate. Citrate + CoA <=> Acetyl-CoA + H2O + Oxaloacetate (R00351, EC 2.3.3.1, 2.3.3.5). Catalysed by citrate synthase: PSEBR_a4145; 2-methylcitrate synthase: PSEBR_a3957.
2) Citrate => Isocitrate. Citrate <=> cis-Aconitate + H2O (R01325, EC 4.2.1.3). Catalysed by aconitate hydratase: PSEBR_a1735; aconitate hydratase 2 / 2-methylisocitrate dehydratase: PSEBR_a3308. Then: Isocitrate <=> cis-Aconitate + H2O (R01900, EC 4.2.1.3). Catalysed by aconitate hydratase: PSEBR_a1735; aconitate hydratase 2 / 2-methylisocitrate dehydratase: PSEBR_a3308. Alternatively: Citrate <=> Isocitrate (R01324, EC 4.2.1.3). Catalysed by aconitate hydratase: PSEBR_a1735; aconitate hydratase 2 / 2-methylisocitrate dehydratase: PSEBR_a3308.
3) Isocitrate => 2-Oxoglutarate. Isocitrate + NADP+ <=> Oxalosuccinate + NADPH + H+ (R01899, EC 1.1.1.42). Catalysed by isocitrate dehydrogenase: PSEBR_a3571, PSEBR_a3572. Then: Oxalosuccinate <=> 2-Oxoglutarate + CO2 (R00268, EC 1.1.1.42). Catalysed by isocitrate dehydrogenase: PSEBR_a3571, PSEBR_a3572. Alternatively: Isocitrate + NADP+ <=> 2-Oxoglutarate + CO2 + NADPH + H+ (R00267, EC 1.1.1.42). Catalysed by isocitrate dehydrogenase: PSEBR_a3571, PSEBR_a3572.
4) 2-Oxoglutarate + Enzyme N6-(lipoyl)lysine => [Dihydrolipoyllysine-residue succinyltransferase] S-succinyldihydrolipoyllysine. 2-Oxoglutarate + Thiamin diphosphate <=> 3-Carboxy-1-hydroxypropyl-ThPP + CO2 (R00621, EC 1.2.4.2). Catalysed by 2-oxoglutarate dehydrogenase E1 component: PSEBR_a4140. Then: 3-Carboxy-1-hydroxypropyl-ThPP + Enzyme N6-(lipoyl)lysine <=> [Dihydrolipoyllysine-residue succinyltransferase] S-succinyldihydrolipoyllysine + Thiamin diphosphate (R03316, EC 1.2.4.2). Catalysed by 2-oxoglutarate dehydrogenase E1 component: PSEBR_a4140. Alternatively: 2-Oxoglutarate + Enzyme N6-(lipoyl)lysine <=> [Dihydrolipoyllysine-residue succinyltransferase] S-succinyldihydrolipoyllysine + CO2 (R01700, EC 1.2.4.2). Catalysed by 2-oxoglutarate dehydrogenase E1 component: PSEBR_a4140.
5) [Dihydrolipoyllysine-residue succinyltransferase] S-succinyldihydrolipoyllysine => Succinyl-CoA + Enzyme N6-(dihydrolipoyl)lysine. Succinyl-CoA + Enzyme N6-(dihydrolipoyl)lysine <=> CoA + [Dihydrolipoyllysine-residue succinyltransferase] S-succinyldihydrolipoyllysine (R02570, EC 2.3.1.61). Catalysed by 2-oxoglutarate dehydrogenase E2 component (dihydrolipoamide succinyltransferase): PSEBR_a4139.
6) Enzyme N6-(dihydrolipoyl)lysine => Enzyme N6-(lipoyl)lysine. Enzyme N6-(dihydrolipoyl)lysine + NAD+ <=> Enzyme N6-(lipoyl)lysine + NADH + H+ (R07618, EC 1.8.1.4). Catalysed by dihydrolipoyl dehydrogenase: PSEBR_a3381, PSEBR_a4138, PSEBR_a5619.
7) Succinyl-CoA <=> Succinate. ATP + Succinate + CoA <=> ADP + Orthophosphate + Succinyl-CoA (R00405, EC 6.2.1.5). Catalysed by succinyl-CoA synthetase alpha subunit: PSEBR_a4136; succinyl-CoA synthetase beta subunit: PSEBR_a4137. Alternatively: Succinyl-CoA + Acetate <=> Acetyl-CoA + Succinate (R10343, EC 2.8.3.18). Catalysed by succinyl-CoA:acetate CoA-transferase: PSEBR_a151.
8) Succinate <=> Fumarate. Quinone + Succinate <=> Hydroquinone + Fumarate (R02164, EC 1.3.5.1). Catalysed by succinate dehydrogenase flavoprotein subunit: PSEBR_a4142; succinate dehydrogenase iron-sulfur subunit: PSEBR_a4141; succinate dehydrogenase cytochrome b subunit: PSEBR_a4144; succinate dehydrogenase membrane anchor subunit: PSEBR_a4143.
9) Fumarate <=> (S)-Malate. (S)-Malate <=> Fumarate + H2O (R01082, EC 4.2.1.2). Catalysed by fumarate hydratase, class I: PSEBR_a4486; fumarate hydratase, class II: PSEBR_a1534, PSEBR_a838.
10) (S)-Malate => Oxaloacetate. (S)-Malate + Quinone <=> Oxaloacetate + Hydroquinone (R00361, EC 1.1.5.4). Catalysed by malate dehydrogenase (quinone): PSEBR_a2669, PSEBR_a4738.

Reaction sequence 3
1) Glycerone phosphate <=> D-Glyceraldehyde 3-phosphate. D-Glyceraldehyde 3-phosphate <=> Glycerone phosphate (R01015, EC 5.3.1.1). Catalysed by triosephosphate isomerase (TIM): Triose-phosphate isomerase (PSEBR_a776).
2) D-Glyceraldehyde 3-phosphate <=> 3-Phospho-D-glyceroyl phosphate. D-Glyceraldehyde 3-phosphate + Orthophosphate + NAD+ <=> 3-Phospho-D-glyceroyl phosphate + NADH + H+ (R01061, EC 1.2.1.12). Catalysed by glyceraldehyde 3-phosphate dehydrogenase (phosphorylating): PSEBR_a1207, PSEBR_a1760.
3) 3-Phospho-D-glyceroyl phosphate <=> 3-Phospho-D-glycerate. ATP + 3-Phospho-D-glycerate <=> ADP + 3-Phospho-D-glyceroyl phosphate (R01512, EC 2.7.2.3). Catalysed by phosphoglycerate kinase: PSEBR_a5268.
4) 3-Phospho-D-glycerate <=> 2-Phospho-D-glycerate. 2-Phospho-D-glycerate <=> 3-Phospho-D-glycerate (R01518, EC 5.4.2.12). Catalysed by 2,3-bisphosphoglycerate-independent phosphoglycerate mutase: PSEBR_a351.
5) 2-Phospho-D-glycerate <=> Phosphoenolpyruvate. 2-Phospho-D-glycerate <=> Phosphoenolpyruvate + H2O (R00658, EC 4.2.1.11). Catalysed by enolase 1/2/3: PSEBR_a1085.
6) Phosphoenolpyruvate => Pyruvate. ATP + Pyruvate <=> ADP + Phosphoenolpyruvate (R00200, EC 2.7.1.40). Catalysed by pyruvate kinase: PSEBR_a4160, PSEBR_a4482.

Reaction sequence 4
1) Oxaloacetate + Propanoyl-CoA <=> 2-Methylcitrate. 2-Methylcitrate + CoA <=> Propanoyl-CoA + Oxaloacetate + H2O (R00931, EC 2.3.3.5). Catalysed by 2-methylcitrate synthase: PSEBR_a3957.
2) 2-Methylcitrate => 2-Methyl-trans-aconitate. 2-Methylcitrate <=> 2-Methyl-trans-aconitate + H2O (R11263, EC 4.2.1.117). Catalysed by 2-methylcitrate dehydratase (2-methyl-trans-aconitate forming): PSEBR_a3956.
3) 2-Methyl-trans-aconitate <=> (Z)-But-2-ene-1,2,3-tricarboxylate (R11264, EC 5.3.3.-). Catalysed by 2-methylaconitate isomerase: PSEBR_a3955.
4) (Z)-But-2-ene-1,2,3-tricarboxylate <=> (2S,3R)-3-Hydroxybutane-1,2,3-tricarboxylate. (2S,3R)-3-Hydroxybutane-1,2,3-tricarboxylate <=> (Z)-But-2-ene-1,2,3-tricarboxylate + H2O (R04425, EC 4.2.1.99). Catalysed by aconitate hydratase 2 / 2-methylisocitrate dehydratase: PSEBR_a3308.
5) (2S,3R)-3-Hydroxybutane-1,2,3-tricarboxylate <=> Succinate. (2S,3R)-3-Hydroxybutane-1,2,3-tricarboxylate <=> Pyruvate + Succinate (R00409, EC 4.1.3.30). Catalysed by isocitrate/methylisocitrate lyase: PSEBR_a3580; methylisocitrate lyase: PSEBR_a3958.
6) Succinate <=> Fumarate. Reaction R02164 (PSEBR_a4142, PSEBR_a4141, PSEBR_a4144, PSEBR_a4143), as in step 8 of reaction sequence 2.
7) Fumarate <=> (S)-Malate. Reaction R01082 (PSEBR_a4486, PSEBR_a1534, PSEBR_a838), as in step 9 of reaction sequence 2.
8) (S)-Malate => Oxaloacetate. Reaction R00361 (PSEBR_a2669, PSEBR_a4738), as in step 10 of reaction sequence 2.

Reaction sequence 5
1) beta-D-Glucose 6-phosphate => D-Glucono-1,5-lactone 6-phosphate. Reaction R02736 (PSEBR_a1219, PSEBR_a3122), as in step 1 of reaction sequence 1.
2) D-Glucono-1,5-lactone 6-phosphate => 6-Phospho-D-gluconate. Reaction R02035 (PSEBR_a1220, PSEBR_a3262, PSEBR_cmegl47), as in step 2 of reaction sequence 1.
3) 6-Phospho-D-gluconate => 2-Dehydro-3-deoxy-6-phospho-D-gluconate. 6-Phospho-D-gluconate <=> 2-Dehydro-3-deoxy-6-phospho-D-gluconate + H2O (R02036, EC 4.2.1.12). Catalysed by phosphogluconate dehydratase: PSEBR_a1208.
4) 2-Dehydro-3-deoxy-6-phospho-D-gluconate <=> D-Glyceraldehyde 3-phosphate + Pyruvate (R05605, EC 4.1.2.14). Catalysed by 2-dehydro-3-deoxyphosphogluconate aldolase / (4S)-4-hydroxy-2-oxoglutarate aldolase: PSEBR_a1221.

Reaction sequence 6
1) Glycine + Lipoylprotein <=> [Protein]-S8-aminomethyldihydrolipoyllysine + CO2 (R03425, EC 1.4.4.2). Catalysed by glycine cleavage system P protein (glycine dehydrogenase): PSEBR_a4420.
2) [Protein]-S8-aminomethyldihydrolipoyllysine + Tetrahydrofolate <=> Dihydrolipoylprotein + 5,10-Methylenetetrahydrofolate + Ammonia (R04125, EC 2.1.2.10). Catalysed by glycine cleavage system T protein (aminomethyltransferase): PSEBR_a2219, PSEBR_a2222, PSEBR_a4422, PSEBR_a5427.
3) Dihydrolipoylprotein => Lipoylprotein. Dihydrolipoylprotein + NAD+ <=> Lipoylprotein + NADH + H+ (R03815, EC 1.8.1.4). Catalysed by dihydrolipoyl dehydrogenase: PSEBR_a3381, PSEBR_a4138, PSEBR_a5619.
4) From the substrate of step 2: Glycine + Tetrahydrofolate => Ammonia + 5,10-Methylenetetrahydrofolate. Glycine + Tetrahydrofolate + NAD+ <=> 5,10-Methylenetetrahydrofolate + Ammonia + CO2 + NADH + H+ (R01221, EC 1.4.1.27). Catalysed by glycine cleavage system P protein (glycine dehydrogenase): PSEBR_a4420; dihydrolipoyl dehydrogenase: PSEBR_a3381, PSEBR_a4138, PSEBR_a5619; glycine cleavage system T protein (aminomethyltransferase): PSEBR_a2219, PSEBR_a2222, PSEBR_a4422, PSEBR_a5427; glycine cleavage system H protein: PSEBR_a4419, PSEBR_a5426.

Reaction sequence 7
1) 3-Phospho-D-glycerate => 3-Phosphonooxypyruvate. 3-Phospho-D-glycerate + NAD+ <=> 3-Phosphonooxypyruvate + NADH + H+ (R01513, EC 1.1.1.95). Catalysed by D-3-phosphoglycerate dehydrogenase / 2-oxoglutarate reductase: PSEBR_a255.
2) 3-Phosphonooxypyruvate => O-Phospho-L-serine. O-Phospho-L-serine + 2-Oxoglutarate <=> 3-Phosphonooxypyruvate + L-Glutamate (R04173, EC 2.6.1.52). Catalysed by phosphoserine aminotransferase: PSEBR_a1549.
3) O-Phospho-L-serine => L-Serine. O-Phospho-L-serine + H2O <=> L-Serine + Orthophosphate (R00582, EC 3.1.3.3). Catalysed by phosphoserine phosphatase: PSEBR_a525; phosphoserine / homoserine phosphotransferase: PSEBR_a3964.

Reaction sequence 8
1) L-Serine => O-Acetyl-L-serine. L-Serine + Acetyl-CoA <=> O-Acetyl-L-serine + CoA (R00586, EC 2.3.1.30). Catalysed by serine O-acetyltransferase: PSEBR_a2157, PSEBR_a923.
2) O-Acetyl-L-serine + Hydrogen sulfide => L-Cysteine. O-Acetyl-L-serine + Hydrogen sulfide <=> L-Cysteine + Acetate (R00897, EC 2.5.1.47). Catalysed by cysteine synthase: Conserved hypothetical protein (PSEBR_a1175), PSEBR_a1390.

Reaction sequence 9 (genes listed for only part of it)
1) CO2 + D-Ribulose 1,5-bisphosphate => 3-Phospho-D-glycerate. Reaction R00024. No gene is listed for this step.
2) 3-Phospho-D-glycerate <=> 3-Phospho-D-glyceroyl phosphate. Reaction R01512 (PSEBR_a5268), as in step 3 of reaction sequence 3.
3) 3-Phospho-D-glyceroyl phosphate <=> D-Glyceraldehyde 3-phosphate. Reaction R01061 (PSEBR_a1207, PSEBR_a1760), as in step 2 of reaction sequence 3.
4) D-Glyceraldehyde 3-phosphate <=> Glycerone phosphate. Reaction R01015 (Triose-phosphate isomerase), as in step 1 of reaction sequence 3.
5) D-Glyceraldehyde 3-phosphate + Glycerone phosphate <=> D-Fructose 1,6-bisphosphate. D-Fructose 1,6-bisphosphate <=> Glycerone phosphate + D-Glyceraldehyde 3-phosphate (R01068, EC 4.1.2.13). Catalysed by fructose-bisphosphate aldolase, class II: PSEBR_a5265.
6) D-Fructose 1,6-bisphosphate => D-Fructose 6-phosphate. D-Fructose 1,6-bisphosphate + H2O <=> D-Fructose 6-phosphate + Orthophosphate (R00762, EC 3.1.3.11). Catalysed by fructose-1,6-bisphosphatase I: PSEBR_a369.
7) D-Fructose 6-phosphate + D-Glyceraldehyde 3-phosphate <=> D-Erythrose 4-phosphate + D-Xylulose 5-phosphate. Reaction R01067 (PSEBR_a3042, PSEBR_a3043, PSEBR_a5270), as in step 8 of reaction sequence 1.
8) D-Erythrose 4-phosphate + Glycerone phosphate => Sedoheptulose 1,7-bisphosphate. Sedoheptulose 1,7-bisphosphate <=> Glycerone phosphate + D-Erythrose 4-phosphate (R01829, EC 4.1.2.13). Catalysed by fructose-bisphosphate aldolase, class II: PSEBR_a5265.
9) From the product of step 7: D-Erythrose 4-phosphate + D-Fructose 6-phosphate <=> Sedoheptulose 7-phosphate + D-Glyceraldehyde 3-phosphate. Reaction R08575 (PSEBR_a1778), as in step 7 of reaction sequence 1.
10) From the product of step 8: Sedoheptulose 1,7-bisphosphate => Sedoheptulose 7-phosphate. Reaction R01845. No gene is listed for this step.
11) Sedoheptulose 7-phosphate + D-Glyceraldehyde 3-phosphate <=> D-Ribose 5-phosphate + D-Xylulose 5-phosphate. Reaction R01641 (PSEBR_a3042, PSEBR_a3043, PSEBR_a5270), as in step 6 of reaction sequence 1.
12) D-Ribose 5-phosphate <=> D-Ribulose 5-phosphate. Reaction R01056 (PSEBR_a250), as in step 5 of reaction sequence 1.
13) From the product of step 11: D-Xylulose 5-phosphate <=> D-Ribulose 5-phosphate. Reaction R01529 (PSEBR_a5123), as in step 4 of reaction sequence 1.
14) D-Ribulose 5-phosphate => D-Ribulose 1,5-bisphosphate. Reaction R01523. No gene is listed for this step.

Reaction sequence 10 (genes listed for only part of it)
1) Glycine => L-Serine. 5,10-Methylenetetrahydrofolate + Glycine + H2O <=> Tetrahydrofolate + L-Serine (R00945, EC 2.1.2.1). Catalysed by glycine hydroxymethyltransferase: PSEBR_a3880, PSEBR_a4691, PSEBR_a4879, PSEBR_a5215.
2) L-Serine => Hydroxypyruvate. Reaction R00588. No gene is listed for this step.
3) Hydroxypyruvate => D-Glycerate. D-Glycerate + NAD+ <=> Hydroxypyruvate + NADH + H+ (R01388, EC 1.1.1.29). Catalysed by glycerate dehydrogenase: PSEBR_a866.
4) D-Glycerate => 2-Phospho-D-glycerate. D-Glycerate + ATP <=> 2-Phospho-D-glycerate + ADP (R08572, EC 2.7.1.165). Catalysed by glycerate 2-kinase: PSEBR_a4159.
5) 2-Phospho-D-glycerate <=> Phosphoenolpyruvate. Reaction R00658 (PSEBR_a1085), as in step 5 of reaction sequence 3.
6) Phosphoenolpyruvate => Oxaloacetate. Orthophosphate + Oxaloacetate <=> H2O + Phosphoenolpyruvate + CO2 (R00345, EC 4.1.1.31). Catalysed by phosphoenolpyruvate carboxylase: PSEBR_a1033.
7) Oxaloacetate <=> (S)-Malate. Reaction R00342. No gene is listed for this step.
8) (S)-Malate => L-Malyl-CoA. Reaction R01256. No gene is listed for this step.
9) L-Malyl-CoA <=> Glyoxylate. Reaction R00473. No gene is listed for this step.
10) Glyoxylate => Glycine. Reaction R00588. No gene is listed for this step.

Reaction sequence 11 (genes listed for only part of it)
1) Acetyl-CoA + Oxaloacetate <=> Citrate. Reaction R00351 (PSEBR_a4145, PSEBR_a3957), as in step 1 of reaction sequence 2.
2) Citrate => cis-Aconitate. Reaction R01325 (PSEBR_a1735, PSEBR_a3308), as in step 2 of reaction sequence 2.
3) cis-Aconitate => Isocitrate. Reaction R01900 (PSEBR_a1735, PSEBR_a3308), as in step 2 of reaction sequence 2.
4) Isocitrate => Glyoxylate. Isocitrate <=> Succinate + Glyoxylate (R00479, EC 4.1.3.1). Catalysed by isocitrate/methylisocitrate lyase: PSEBR_a3580.
5) Acetyl-CoA + Glyoxylate <=> (S)-Malate. (S)-Malate + CoA <=> Acetyl-CoA + H2O + Glyoxylate (R00472, EC 2.3.3.9). Catalysed by malate synthase: PSEBR_a5188.
6) (S)-Malate <=> Oxaloacetate. Reaction R00342. No gene is listed for this step.

Further reactions
- Acetyl-CoA => Malonyl-CoA. ATP + Acetyl-CoA + HCO3- <=> ADP + Orthophosphate + Malonyl-CoA (R00742, EC 6.4.1.2). Catalysed by acetyl-CoA carboxylase, biotin carboxylase subunit: PSEBR_a633; acetyl-CoA carboxylase carboxyl transferase subunit alpha: PSEBR_a1081; acetyl-CoA carboxylase carboxyl transferase subunit beta: PSEBR_a3859; acetyl-CoA carboxylase biotin carboxyl carrier protein: PSEBR_a634.
- 3-Hydroxypropionyl-CoA => Propenoyl-CoA. 3-Hydroxypropionyl-CoA <=> Propenoyl-CoA + H2O (R03045, EC 4.2.1.17). Catalysed by 3-hydroxyacyl-CoA dehydrogenase / enoyl-CoA hydratase / 3-hydroxybutyryl-CoA epimerase: PSEBR_a4005; 3-hydroxyacyl-CoA dehydrogenase / enoyl-CoA hydratase / 3-hydroxybutyryl-CoA epimerase / enoyl-CoA isomerase: PSEBR_a1747.
- Crotonoyl-CoA <=> (S)-3-Hydroxybutanoyl-CoA. (S)-3-Hydroxybutanoyl-CoA <=> Crotonoyl-CoA + H2O (R03026, EC 4.2.1.17). Catalysed by 3-hydroxyacyl-CoA dehydrogenase / enoyl-CoA hydratase / 3-hydroxybutyryl-CoA epimerase: PSEBR_a4005; 3-hydroxyacyl-CoA dehydrogenase / enoyl-CoA hydratase / 3-hydroxybutyryl-CoA epimerase / enoyl-CoA isomerase: PSEBR_a1747.
- (S)-3-Hydroxybutanoyl-CoA <=> Acetoacetyl-CoA. (S)-3-Hydroxybutanoyl-CoA + NAD+ <=> Acetoacetyl-CoA + NADH + H+ (R01975, EC 1.1.1.35). Catalysed by 3-hydroxyacyl-CoA dehydrogenase / enoyl-CoA hydratase / 3-hydroxybutyryl-CoA epimerase: PSEBR_a4005; 3-hydroxyacyl-CoA dehydrogenase / enoyl-CoA hydratase / 3-hydroxybutyryl-CoA epimerase / enoyl-CoA isomerase: PSEBR_a1747; 3-hydroxyacyl-CoA dehydrogenase: PSEBR_a2062.
- Acetoacetyl-CoA <=> Acetyl-CoA. 2 Acetyl-CoA <=> CoA + Acetoacetyl-CoA (R00238, EC 2.3.1.9). Catalysed by acetyl-CoA C-acetyltransferase: PSEBR_a1904, PSEBR_a2061, PSEBR_a2937, PSEBR_a4006, PSEBR_a652.
- Pyruvate => Phosphoenolpyruvate. ATP + Pyruvate + H2O <=> AMP + Phosphoenolpyruvate + Orthophosphate (R00199, EC 2.7.9.2). Catalysed by pyruvate, water dikinase: PSEBR_a1677.
- (R)-3-Hydroxybutanoyl-CoA <=> Crotonoyl-CoA. (R)-3-Hydroxybutanoyl-CoA <=> Crotonoyl-CoA + H2O (R03027, EC 4.2.1.55). Catalysed by 3-hydroxybutyryl-CoA dehydratase: PSEBR_a1228.
- Pyruvate => Oxaloacetate. ATP + Pyruvate + HCO3- <=> ADP + Orthophosphate + Oxaloacetate (R00344, EC 6.4.1.1). Catalysed by pyruvate carboxylase subunit A: PSEBR_a5593; pyruvate carboxylase subunit B: PSEBR_a5592.
- alpha-D-Glucose => alpha-D-Glucose 6-phosphate. ATP + alpha-D-Glucose <=> ADP + alpha-D-Glucose 6-phosphate (R01786, EC 2.7.1.2). Catalysed by glucokinase: PSEBR_a1209.
- Hydrogen peroxide => Oxygen. 2 Hydrogen peroxide <=> Oxygen + 2 H2O (R00009, EC 1.11.1.6). Catalysed by catalase: PSEBR_a1837, PSEBR_a2083, PSEBR_a32, PSEBR_a4890, PSEBR_a5071.
- Acetyl phosphate <=> Acetyl-CoA. Acetyl-CoA + Orthophosphate <=> CoA + Acetyl phosphate (R00230, EC 2.3.1.8). Catalysed by phosphate acetyltransferase: PSEBR_a4723.
- Acetate => Acetyl-CoA. ATP + Acetate + CoA <=> AMP + Diphosphate + Acetyl-CoA (R00235, EC 6.2.1.1). Catalysed by acetyl-CoA synthetase: PSEBR_a2939, PSEBR_a4325, PSEBR_a4820.
- 10-Formyltetrahydrofolate => 5,10-Methenyltetrahydrofolate. 5,10-Methenyltetrahydrofolate + H2O <=> 10-Formyltetrahydrofolate + H+ (R01655, EC 3.5.4.9). Catalysed by methylenetetrahydrofolate dehydrogenase (NADP+) / methenyltetrahydrofolate cyclohydrolase: PSEBR_a1812, PSEBR_a2209, PSEBR_a2217.
- 5,10-Methenyltetrahydrofolate => 5,10-Methylenetetrahydrofolate. 5,10-Methylenetetrahydrofolate + NADP+ <=> 5,10-Methenyltetrahydrofolate + NADPH (R01220, EC 1.5.1.5). Catalysed by methylenetetrahydrofolate dehydrogenase (NADP+) / methenyltetrahydrofolate cyclohydrolase: PSEBR_a1812, PSEBR_a2209, PSEBR_a2217.
- 5,10-Methylenetetrahydrofolate => 5-Methyltetrahydrofolate. 5-Methyltetrahydrofolate + NAD+ <=> 5,10-Methylenetetrahydrofolate + NADH + H+ (R07168, EC 1.5.1.54). Catalysed by methylenetetrahydrofolate reductase (NADH): PSEBR_a5284.
- Propanoyl-CoA => Propenoyl-CoA. Electron-transferring flavoprotein + Propanoyl-CoA <=> Reduced electron-transferring flavoprotein + Propenoyl-CoA (R04432, EC 1.3.8.1). Catalysed by butyryl-CoA dehydrogenase: PSEBR_a2936.
- 3-Oxopropanoate => Acetyl-CoA. 3-Oxopropanoate + CoA + NAD+ <=> Acetyl-CoA + CO2 + NADH + H+ (R00705, EC 1.2.1.18, 1.2.1.27). Catalysed by malonate-semialdehyde dehydrogenase (acetylating) / methylmalonate-semialdehyde dehydrogenase: PSEBR_a3353, PSEBR_a681, PSEBR_a689.
- 3-Oxopropanoate => Acetyl-CoA. 3-Oxopropanoate + CoA + NADP+ <=> Acetyl-CoA + CO2 + NADPH + H+ (R00706, EC 1.2.1.18). Catalysed by malonate-semialdehyde dehydrogenase (acetylating) / methylmalonate-semialdehyde dehydrogenase: PSEBR_a3353, PSEBR_a681, PSEBR_a689.
- 2-Dehydro-3-deoxy-D-gluconate => 2-Dehydro-3-deoxy-6-phospho-D-gluconate. ATP + 2-Dehydro-3-deoxy-D-gluconate <=> ADP + 2-Dehydro-3-deoxy-6-phospho-D-gluconate (R01541, EC 2.7.1.45). Catalysed by 2-dehydro-3-deoxygluconokinase: PSEBR_a1965, PSEBR_a2370.
- Oxaloacetate => Phosphoenolpyruvate. ATP + Oxaloacetate <=> ADP + Phosphoenolpyruvate + CO2 (R00341, EC 4.1.1.49). Catalysed by phosphoenolpyruvate carboxykinase (ATP): PSEBR_a287.
- (S)-Malate <=> Pyruvate + CO2. (S)-Malate + NADP+ <=> Pyruvate + CO2 + NADPH + H+ (R00216, EC 1.1.1.40). Catalysed by malate dehydrogenase (oxaloacetate-decarboxylating)(NADP+): PSEBR_a420.
- D-Ribose 5-phosphate <=> 5-Phospho-alpha-D-ribose 1-diphosphate. ATP + D-Ribose 5-phosphate <=> AMP + 5-Phospho-alpha-D-ribose 1-diphosphate (R01049, EC 2.7.6.1). Catalysed by ribose-phosphate pyrophosphokinase: PSEBR_a3050, PSEBR_a4763.
- Pyruvate => Acetyl-CoA. Pyruvate + CoA + NAD+ <=> Acetyl-CoA + CO2 + NADH + H+ (R00209, EC 1.2.1.104). Catalysed by pyruvate dehydrogenase E1 component: PSEBR_a2189, PSEBR_a483; dihydrolipoyl dehydrogenase: PSEBR_a3381, PSEBR_a4138, PSEBR_a5619; pyruvate dehydrogenase E2 component (dihydrolipoyllysine-residue acetyltransferase): PSEBR_a3210, PSEBR_a482.
- Butanoyl-CoA => Crotonoyl-CoA. Butanoyl-CoA + FAD <=> FADH2 + Crotonoyl-CoA (R01175, EC 1.3.8.1). Catalysed by butyryl-CoA dehydrogenase: PSEBR_a2936.
- (S)-3-Hydroxybutanoyl-CoA <=> Acetoacetyl-CoA. (S)-3-Hydroxybutanoyl-CoA + NADP+ <=> Acetoacetyl-CoA + NADPH + H+ (R01976, EC 1.1.1.157). Catalysed by 3-hydroxybutyryl-CoA dehydrogenase: PSEBR_a2269.
- D-Glyceraldehyde 3-phosphate => 3-Phospho-D-glycerate. D-Glyceraldehyde 3-phosphate + NADP+ + H2O <=> 3-Phospho-D-glycerate + NADPH + H+ (R01058, EC 1.2.1.9). Catalysed by glyceraldehyde-3-phosphate dehydrogenase (NADP+): PSEBR_a3015.
- 2-Oxoglutarate => Succinyl-CoA. 2-Oxoglutarate + CoA + NAD+ <=> Succinyl-CoA + CO2 + NADH + H+ (R08549, EC 1.2.1.105). Catalysed by 2-oxoglutarate dehydrogenase E1 component: PSEBR_a4140; dihydrolipoyl dehydrogenase: PSEBR_a3381, PSEBR_a4138, PSEBR_a5619; 2-oxoglutarate dehydrogenase E2 component (dihydrolipoamide succinyltransferase): PSEBR_a4139.
- alpha-D-Glucose 6-phosphate <=> beta-D-Fructose 6-phosphate (R02740, EC 5.3.1.9). Catalysed by glucose-6-phosphate isomerase: PSEBR_a4819.
- L-Serine => Ammonia + Pyruvate. L-Serine <=> Pyruvate + Ammonia (R00220, EC 4.3.1.17, 4.3.1.19). Catalysed by L-serine dehydratase: PSEBR_a4421, PSEBR_a5242; threonine dehydratase: PSEBR_a2478, PSEBR_a249, PSEBR_a3094, PSEBR_a4655.
- Ammonia => Carbamoyl phosphate. ATP + Ammonia + HCO3- <=> ADP + Carbamoyl phosphate + H2O (R00150, EC 2.7.2.2). Catalysed by carbamate kinase: PSEBR_a1196.
- Formate => CO2. Formate + NAD+ <=> H+ + CO2 + NADH (R00519, EC 1.17.1.9). Catalysed by formate dehydrogenase major subunit: PSEBR_a2583; formate dehydrogenase iron-sulfur subunit: PSEBR_a2582; formate dehydrogenase subunit delta: PSEBR_a2584; formate dehydrogenase subunit gamma: PSEBR_a2581.
- D-Gluconic acid => 6-Phospho-D-gluconate. ATP + D-Gluconic acid <=> ADP + 6-Phospho-D-gluconate (R01737, EC 2.7.1.12). Catalysed by gluconokinase: PSEBR_a1238.
- Formaldehyde => Formate. S-Formylglutathione + H2O <=> Formate + Glutathione (R00527, EC 3.1.2.12). Catalysed by S-formylglutathione hydrolase: PSEBR_a1090.
- Formaldehyde => Formate. Formaldehyde + NAD+ + H2O <=> Formate + NADH + H+ (R00604, EC 1.2.1.46). Catalysed by glutathione-independent formaldehyde dehydrogenase: PSEBR_a5209.
- Formaldehyde => Formate. S-(Hydroxymethyl)glutathione + NAD+ <=> S-Formylglutathione + NADH + H+ (R06983, EC 1.1.1.284). Catalysed by S-(hydroxymethyl)glutathione dehydrogenase / alcohol dehydrogenase: PSEBR_a1089, PSEBR_a3630.
- Formamide => Formate + Ammonia. Formamide + H2O <=> Formate + Ammonia (R00524, EC 3.5.1.49). Catalysed by formamidase: PSEBR_a3686.
- Links beta-D-Glucose and D-Glucono-1,5-lactone. beta-D-Glucose + NAD+ <=> D-Glucono-1,5-lactone + NADH + H+ (R01520, EC 1.1.1.47). Catalysed by glucose 1-dehydrogenase: PSEBR_a3926.
- D-Glucono-1,5-lactone => D-Gluconic acid. D-Glucono-1,5-lactone + H2O <=> D-Gluconic acid (R01519, EC 3.1.1.17). Catalysed by gluconolactonase: PSEBR_a3540.
- Links beta-D-Glucose and D-Glucono-1,5-lactone. beta-D-Glucose + NADP+ <=> D-Glucono-1,5-lactone + NADPH + H+ (R01521, EC 1.1.1.47). Catalysed by glucose 1-dehydrogenase: PSEBR_a3926.

This pathway is Carbon metabolism - Pseudomonas brassicacearum subsp. brassicacearum NFM421.
KEGG pathway pba01200
Class: Pathway map

Carbon metabolism is the most basic aspect of life. This map presents an overall view of central carbon metabolism, where the number of carbons is shown for each compound denoted by a circle, excluding a cofactor (CoA, CoM, THF, or THMPT) that is replaced by an asterisk. The map contains carbon utilization pathways of glycolysis (map00010), pentose phosphate pathway (map00030), and citrate cycle (map00020), and six known carbon fixation pathways (map00710 and map00720) as well as some pathways of methane metabolism (map00680). The six carbon fixation pathways are: (1) reductive pentose phosphate cycle (Calvin cycle) in plants and cyanobacteria that perform oxygenic photosynthesis, (2) reductive citrate cycle in photosynthetic green sulfur bacteria and some chemolithoautotrophs, (3) 3-hydroxypropionate bi-cycle in photosynthetic green nonsulfur bacteria, two variants of 4-hydroxybutyrate pathways in Crenarchaeota called (4) hydroxypropionate-hydroxybutyrate cycle and (5) dicarboxylate-hydroxybutyrate cycle, and (6) reductive acetyl-CoA pathway in methanogenic bacteria.

Modules complete in this genome
- Serine biosynthesis, glycerate-3P => serine (M00020)
- Cysteine biosynthesis, serine => cysteine (M00021)
- Citrate cycle, first carbon oxidation, oxaloacetate => 2-oxoglutarate (M00010)
- Citrate cycle, second carbon oxidation, 2-oxoglutarate => oxaloacetate (M00011)
- Glycolysis, core module involving three-carbon compounds (M00002)
- Pentose phosphate pathway (Pentose phosphate cycle) (M00004)
- PRPP biosynthesis, ribose-5P => PRPP (M00005)
- Pentose phosphate pathway, oxidative phase, glucose-6P => ribulose-5P (M00006)
- Pentose phosphate pathway, non-oxidative phase, fructose-6P => ribose-5P (M00007)
- Entner-Doudoroff pathway, glucose-6P => glyceraldehyde-3P + pyruvate (M00008)
- Citrate cycle (TCA cycle, Krebs cycle) (M00009)
- Glycine cleavage system (M00621)
- Pyruvate oxidation, pyruvate => acetyl-CoA (M00307)
- Methylcitrate cycle (M00982)
